Lactobacillus paracasei subsp. paracasei CNCM I-4649 (Tjmoutinho/Lactobacillus): Pyruvate metabolism
Organism: Lacticaseibacillus paracasei subsp. paracasei
11 reactions and 19 genes.
The model file names no subsystems; reactions are grouped by the subsystem or pathway that their identifiers have in BiGG, VMH, KEGG or MetaCyc, so a group may be only a fragment of its pathway.

1. (R)-Lactate:ferricytochrome-c 2-oxidoreductase (rxn00146_c), EC 1.1.2.4
   2 Cytochrome c3+ + D-Lactate <-> Pyruvate + 2 H+ + 2 Cytochrome c2+  (cytosol)
   Genes: 1256211_._3_._peg_._2073 or 1256211_._3_._peg_._676

2. Pyruvate:oxygen 2-oxidoreductase (phosphorylating) (rxn00152_c), EC 1.2.3.3
   O2 + Phosphate + Pyruvate + H+ -> CO2 + H2O2 + Acetylphosphate  (cytosol)
   Genes: 1256211_._3_._peg_._2058 or 1256211_._3_._peg_._528

3. (R)-Lactate:NAD+ oxidoreductase (rxn00500_c), EC 1.1.1.28
   NAD + D-Lactate <-> NADH + Pyruvate + H+  (cytosol)
   Genes: (1256211_._3_._peg_._2073 or 1256211_._3_._peg_._676) or (1256211_._3_._peg_._2073 or 1256211_._3_._peg_._676)

4. (S)-Lactate:ferricytochrome-c 2-oxidoreductase (rxn00145_c), EC 1.1.2.3
   2 Cytochrome c3+ + L-Lactate <-> Pyruvate + 2 H+ + 2 Cytochrome c2+  (cytosol)
   Genes: 1256211_._3_._peg_._2762 or 1256211_._3_._peg_._2980 or 1256211_._3_._peg_._395 or 1256211_._3_._peg_._657

5. ATP:pyruvate,phosphate phosphotransferase (rxn00151_c), EC 2.7.9.1
   ATP + Phosphate + Pyruvate <-> PPi + AMP + Phosphoenolpyruvate + 2 H+  (cytosol)
   Genes: 1256211_._3_._peg_._2922

6. Acetyl-CoA:formate C-acetyltransferase (rxn00157_c), EC 2.3.1.54
   Acetyl-CoA + Formate <-> CoA + Pyruvate  (cytosol)
   Genes: 1256211_._3_._peg_._2439 or 1256211_._3_._peg_._2437

7. oxaloacetate carboxy-lyase (pyruvate-forming) (rxn00162_c), EC 1.1.1.38, 1.1.1.40, 4.1.1.112
   Oxaloacetate + H+ -> CO2 + Pyruvate  (cytosol)
   Genes: 1256211_._3_._peg_._2128 or 1256211_._3_._peg_._1740 or 1256211_._3_._peg_._755

8. (S)-lactaldehyde:NAD+ oxidoreductase (rxn01053_c), EC 1.2.1.-, 1.2.1.21, 1.2.1.22
   H2O + NAD + L-Lactaldehyde <-> NADH + 2 H+ + L-Lactate  (cytosol)
   Genes: 1256211_._3_._peg_._1414

9. (S)-lactate acetaldehyde-lyase (formate-forming) (rxn00542_c), EC 4.1.2.36
   L-Lactate <-> Formate + Acetaldehyde  (cytosol)
   Genes: 1256211_._3_._peg_._1518 or 1256211_._3_._peg_._906

10. (S)-malate:NAD+ oxidoreductase (decarboxylating) (rxn00159_c), EC 1.1.1.38, 1.1.1.39
   NAD + L-Malate -> NADH + CO2 + Pyruvate  (cytosol)
   Genes: 1256211_._3_._peg_._275

11. (S)-Malate:NADP+ oxidoreductase(oxaloacetate-decarboxylating) (rxn00161_c), EC 1.1.1.40
   NADP + L-Malate -> NADPH + CO2 + Pyruvate  (cytosol)
   Genes: 1256211_._3_._peg_._2536

Genes: 1256211_._3_._peg_._2058, 1256211_._3_._peg_._528, 1256211_._3_._peg_._2073, 1256211_._3_._peg_._676, 1256211_._3_._peg_._2128, 1256211_._3_._peg_._1740, 1256211_._3_._peg_._755, 1256211_._3_._peg_._2762, 1256211_._3_._peg_._2980, 1256211_._3_._peg_._395, 1256211_._3_._peg_._657, 1256211_._3_._peg_._1414, 1256211_._3_._peg_._2922, 1256211_._3_._peg_._275, 1256211_._3_._peg_._2536, 1256211_._3_._peg_._1518, 1256211_._3_._peg_._906, 1256211_._3_._peg_._2439, 1256211_._3_._peg_._2437